One subsystem of AGORA2 Salmonella enterica subsp enterica serovar Enteritidis str CVM N202, a genome-scale metabolic model of Salmonella enterica subsp enterica serovar Enteritidis str CVM N202, version 2.01: 5 reactions and 6 genes.

reaction | equation | compartment | EC | gene rule | PMID
Carnityl-CoA dehydratse | L-Carnitinyl-CoA <-> crotonobetainyl-CoA + H2O | cytosol | 4.2.1.149 | SEEEN202_RS39905 | -
2,3-dihydroxybenzoate adenylate synthase | 2,3-Dihydroxybenzoate + ATP + H+ -> (2,3-Dihydroxybenzoyl)adenylate + Diphosphate | cytosol | 2.7.7.58 | SEEEN202_RS45195 | -
NADPH protein-disulfide oxidoreductase | NADP+ + Protein dithiol <-> H+ + NADPH + Protein disulfide | cytosol | - | SEEEN202_RS32145 | -
Tricarballylate oxidase | Ubiquinone-8 + Tricarballylate -> cis-Aconitate + Ubiquinol-8 | cytosol | - | SEEEN202_RS45675 and SEEEN202_RS45670 | -
Peptide-methionine thioredoxin-disulfide S-oxidoreductase | H2O + Peptide-L-methionine + Oxidized thioredoxin <-> Peptide-L-methionine (R)-S-oxide + Reduced thioredoxin | cytosol | - | SEEEN202_RS27405 | -

Subsystem: Others